839.0 (lanl/friendlyNets): Glycerophospholipid metabolism
Organism: Xylanibacter ruminicola
4 reactions and 2 genes.
The model file names no subsystems; reactions are grouped by the subsystem or pathway that their identifiers have in BiGG, VMH, KEGG or MetaCyc, so a group may be only a fragment of its pathway.

- Glycerophosphocholine + H2O -> Choline + H+ + Glycerol-3-phosphate in the cytosol. sn-Glycero-3-phosphocholine glycerophosphohydrolase (EC 3.1.4.2, 3.1.4.46), encoded by QVJ79616.1.
- NADP + Glycerol-3-phosphate <-> NADPH + H+ + Glycerone-phosphate in the cytosol. sn-Glycerol-3-phosphate:NADP+ 2-oxidoreductase (EC 1.1.1.94), encoded by QVJ80456.1.
- NAD + Glycerol-3-phosphate <-> NADH + H+ + Glycerone-phosphate in the cytosol. sn-Glycerol-3-phosphate:NAD+ 2-oxidoreductase (EC 1.1.1.8, 1.1.1.94), encoded by QVJ80456.1.
- Glycerophosphoethanolamine + H2O -> Aminoethanol + H+ + Glycerol-3-phosphate in the cytosol. sn-Glycero-3-phosphoethanolamine glycerophosphohydrolase (EC 3.1.4.2, 3.1.4.46), encoded by QVJ79616.1.